ubiquinol-8 biosynthesis (eukaryotic) in an organism or community that the file does not name
Subsystem of agita_genomic (mishakula-group/Dechloromonas_agitata_GSM), a genome-scale metabolic model of an organism or community that the file does not name. It holds 8 reactions and 3 genes.

1. chorismate pyruvate-lyase (4-hydroxybenzoate-forming), EC 4.1.3.40
   Chorismate-c0 -> Pyruvate-c0 + 4-Hydroxybenzoate-c0  (cytosol)
   Genes: NZ_KI912532_1_3559748_3559221

2. S-adenosyl-L-methionine:3-hexaprenyl-4,5-dihydroxylate O-methyltransferase, EC 2.1.1.114
   S-Adenosyl-L-methionine-c0 + 3-Hexaprenyl-4,5-dihydroxybenzoate-c0 <-> H+-c0 + S-Adenosyl-homocysteine-c0 + 3-Hexaprenyl-4-hydroxy-5-methoxybenzoate-c0  (cytosol)
   Genes: NZ_KI912532_1_3338624_3339340

3. S-adenosyl-L-methionine:2-nonaprenyl-3-methyl-5-hydroxy-6-methoxy-1,4-benzoquinone 3-O-methyltransferase, EC 2.1.1.64
   S-Adenosyl-L-methionine-c0 + 3-Demethylubiquinone-9 <-> S-Adenosyl-homocysteine-c0 + Ubiquinone-9  (cytosol)
   Genes: NZ_KI912532_1_3338645_3339340

4. 5-demethylubiquinone-8 methyltransferase, EC 2.1.1.64
   S-Adenosyl-L-methionine-c0 + 2-Octaprenyl-3-methyl-5-hydroxy-6-methoxy-1,4-benzoquinol-c0 <-> H+-c0 + S-Adenosyl-homocysteine-c0 + Ubiquinol-8-c0  (cytosol)
   Genes: NZ_KI912532_1_3338645_3339340

5. 3-demethylubiquinone-9 3-o-methyltransferase, EC 2.1.1.64
   S-Adenosyl-L-methionine-c0 + 2-Octaprenyl-3-methyl-5-hydroxy-6-methoxy-1,4-benzoquinone <-> H+-c0 + S-Adenosyl-homocysteine-c0 + Ubiquinone-8-c0  (cytosol)
   Genes: NZ_KI912532_1_3338645_3339340

6. S-adenosyl-L-methionine:2-hexaprenyl-3-methyl-5-hydroxy-6-methoxy-1,4-benzoquinone 3-O-methyltransferase, EC 2.1.1.114
   S-Adenosyl-L-methionine-c0 + 2-Hexaprenyl-3-methyl-5-hydroxy-6-methoxy-1,4-benzoquinone <-> S-Adenosyl-homocysteine-c0 + Ubiquinone-6-c0  (cytosol)
   Genes: NZ_KI912532_1_3338624_3339340

7. S-adenosyl-L-methionine:3-Polyprenyl-4,5-dihydroxylate5-O-methyltransferase, EC 2.1.1.114
   S-Adenosyl-L-methionine-c0 + 3-Polyprenyl-4,5-dihydroxybenzoate <-> H+-c0 + S-Adenosyl-homocysteine-c0 + 3-Polyprenyl-4-hydroxy-5-methoxybenzoate  (cytosol)
   Genes: NZ_KI912532_1_3338624_3339340

8. R08781, EC 2.1.1.64
   S-Adenosyl-L-methionine-c0 + 2-Polyprenyl-3-methyl-5-hydroxy-6-methoxy-1,4-benzoquinone <-> H+-c0 + S-Adenosyl-homocysteine-c0 + Q  (cytosol)
   Genes: NZ_KI912532_1_3338645_3339340